Fatty acid elongation in Listeria monocytogenes SLCC2755
Subsystem of Path2Models BMID000000142783, a genome-scale metabolic model of Listeria monocytogenes SLCC2755. It holds 1 reaction and 1 gene.
The model assigns no subsystems; reactions are grouped by the KEGG pathway of their KEGG reaction, so a group may be only a fragment of its pathway. Arrows are two-way because the pipeline did not curate directions.

1. butanoyl-CoA:acetyl-CoA C-butanoyltransferase, EC 2.3.1.155, 2.3.1.16, 2.3.1.9
   CoA + 3-oxohexanoyl-CoA <=> acetyl-CoA(4-) + butanoyl-CoA  (intracellular)
   Genes: LMOSLCC2755_1419
   KEGG R01177